Lactobacillus plantarum strain Nizo2806 (Tjmoutinho/Lactobacillus): Methane metabolism
Organism: Lactiplantibacillus plantarum
3 reactions and 5 genes.
The model file names no subsystems; reactions are grouped by the subsystem or pathway that their identifiers have in BiGG, VMH, KEGG or MetaCyc, so a group may be only a fragment of its pathway.

1. ATP:D-fructose-6-phosphate 1-phosphotransferase, EC 2.7.1.11
   ATP + D-fructose-6-phosphate <-> ADP + H+ + D-fructose-1,6-bisphosphate  (cytosol)
   Genes: 1590_._218_._peg_._403 or (1590_._218_._peg_._1880 or 1590_._218_._peg_._864)

2. D-Fructose-1,6-bisphosphate 1-phosphohydrolase, EC 3.1.3.11
   H2O + D-fructose-1,6-bisphosphate -> Phosphate + D-fructose-6-phosphate  (cytosol)
   Genes: 1590_._218_._peg_._2161

3. D-fructose-1,6-bisphosphate D-glyceraldehyde-3-phosphate-lyase (glycerone-phosphate-forming), EC 4.1.2.13
   D-fructose-1,6-bisphosphate <-> Glycerone-phosphate + Glyceraldehyde3-phosphate  (cytosol)
   Genes: 1590_._218_._peg_._2384